Organism: Saccharomyces cerevisiae S288C
Source: YMDB

## Proteins
Probable 1-acyl-sn-glycerol-3-phosphate acyltransferase (SLC1, YDL052C, P33333); Glycerol-3-phosphate O-acyltransferase 1 (GPT1, YBL011W, P32784); Glycerol-3-phosphate O-acyltransferase 2 (GPT2, YKR067W, P36148); Lysophospholipid acyltransferase (ALE1, YOR175C, Q08548); CDP-diacylglycerol--glycerol-3-phosphate 3-phosphatidyltransferase (PGS1, YCL004W, P25578); Phosphatidate cytidylyltransferase (CDS1, YBR029C, P38221); Cardiolipin synthase (CRD1, YDL142C, Q07560); Lipase 5 (TGL5, YOR081C, Q12043); Lipase 4 (TGL4, YKR089C, P36165); Phosphatidylglycerophosphatase GEP4, mitochondrial (GEP4, YHR100C, P38812); Taz1p (N1NWI7); Cld1p (N1P9W4); Mitochondrial distribution and morphology protein 35 (MDM35, YKL053C-A, O60200); Mitochondrial distribution and morphology protein 10 (MDM10, YAL010C, P18409); Maintenance of mitochondrial morphology protein 1 (MMM1, YLL006W, P41800); Mitochondrial distribution and morphology protein 34 (MDM34, YGL219C, P53083); Phosphatidate cytidylyltransferase, mitochondrial (TAM41, YGR046W, P53230); Protein UPS1, mitochondrial (UPS1, YLR193C, Q05776); Lysophosphatidic acid:oleoyl-CoA acyltransferase 1 (LOA1, YPR139C, Q06508); Mitochondrial distribution and morphology protein 12 (MDM12, YOL009C, Q92328)

## Metabolites
Coenzyme A; Glycerol 3-phosphate; Pyrophosphate; LPA(16:0/0:0); Cytidine triphosphate; Palmityl-CoA; Dihydroxyacetone phosphate; Cytidine monophosphate; NADPH; NADP; hexadec-2-enoyl-CoA; palmitoyl-CoA; hydron; water; phosphate; PA(16:0/16:1(9Z)); CL(10:0/20:1(13Z)/20:1(13Z)/20:1(11Z)); 1-MLCL(0:0/16:0/16:0/16:0); 2-MLCL(16:0/16:0/16:0/0:0); CDP-DG(10:0/20:1(13Z)); CDP-DG(20:1(13Z)/20:1(11Z)); PA(10:0/20:1(13Z)); PGP(10:0/20:1(13Z)); PG(10:0/20:1(13Z)); Glycerone phosphate

## Reactions of these enzymes among the pathway's metabolites
1. PA(10:0/20:1(13Z)) + Hydrogen Ion + Cytidine triphosphate => Pyrophosphate + CDP-DG(10:0/20:1(13Z)); enzyme: Phosphatidate cytidylyltransferase (CDS1), Phosphatidate cytidylyltransferase, mitochondrial (TAM41)
2. CDP-DG(10:0/20:1(13Z)) + Glycerol 3-phosphate => PGP(10:0/20:1(13Z)) + Hydrogen Ion + Cytidine monophosphate; enzyme: CDP-diacylglycerol--glycerol-3-phosphate 3-phosphatidyltransferase (PGS1)
3. PGP(10:0/20:1(13Z)) + Water => Phosphate + PG(10:0/20:1(13Z)); enzyme: Phosphatidylglycerophosphatase GEP4, mitochondrial (GEP4)
4. PG(10:0/20:1(13Z)) + CDP-DG(20:1(13Z)/20:1(11Z)) => Cytidine monophosphate + Hydrogen Ion + CL(10:0/20:1(13Z)/20:1(13Z)/20:1(11Z)); enzyme: Cardiolipin synthase (CRD1)
5. CL(10:0/20:1(13Z)/20:1(13Z)/20:1(11Z)) => 1-MLCL(0:0/16:0/16:0/16:0); enzyme: Cld1p (N1P9W4)
6. 2-MLCL(16:0/16:0/16:0/0:0) => CL(10:0/20:1(13Z)/20:1(13Z)/20:1(11Z)); enzyme: Taz1p (N1NWI7)

Pathway: Cardiolipin Biosynthesis CL(10:0/20:1(13Z)/20:1(13Z)/20:1(11Z)) (PW005846)